A KEGG organism pathway
Organism: Halomicrobium mukohataei JP60 (Prokaryotes > Archaea > Methanobacteriota > Halomicrobium)
Genes are placed on KEGG's reference pathway by orthology. The organism may not use every step.

Reactions:
* D-Ribose 5-phosphate + D-Glyceraldehyde 3-phosphate + L-Glutamine => Pyridoxal phosphate. D-Ribose 5-phosphate + D-Glyceraldehyde 3-phosphate + L-Glutamine <=> Pyridoxal phosphate + L-Glutamate + 3 H2O + Orthophosphate (R10089, EC 4.3.3.6). Catalysed by pyridoxal 5'-phosphate synthase pdxS subunit: pdxS (E5139_11365); pyridoxal 5'-phosphate synthase pdxT subunit: pdxT (E5139_05890).
* O-Phospho-4-hydroxy-L-threonine => 4-Hydroxy-L-threonine. O-Phospho-4-hydroxy-L-threonine + H2O <=> 4-Hydroxy-L-threonine + Orthophosphate (R05086, EC 4.2.3.1). Catalysed by threonine synthase: E5139_01700, E5139_07090, E5139_07385, thrC (E5139_15085).
* Pyridoxine <=> Pyridoxal. Pyridoxine + NADP+ <=> Pyridoxal + NADPH + H+ (R01708, EC 1.1.1.65). Catalysed by pyridoxine 4-dehydrogenase: E5139_04610.

The pathway described above: Vitamin B6 metabolism - Halomicrobium mukohataei JP60
KEGG pathway halz00750
Class: Metabolism > Metabolism of cofactors and vitamins

Modules complete in this genome:
* Pyridoxal phosphate biosynthesis, R5P + glyceraldehyde-3P + glutamine => pyridoxal-P (M00916)
